bin_176 (David-Lee86/min-com-choc): biotin-carboxyl carrier protein assembly
Organism: an organism or community that the file does not name
4 reactions and 6 genes.

- a [biotin carboxyl-carrier protein]-L-lysine + biotin + ATP -> diphosphate + AMP + a [biotin carboxyl-carrier protein]-N6-biotinyl-L-lysine + H+ in the cytosol. Biotin holoenzyme synthetase, encoded by (bin_176_contig6_95929_96189_-) or (bin_176_contig6_96405_96839_-).
- 2 a [biotin carboxyl-carrier protein]-N6-biotinyl-L-lysine -> a [biotin carboxyl-carrier-protein dimer]-N6-biotinyl-L-lysine in the cytosol. RXN-7101, no gene assigned.
- a [biotin carboxyl-carrier-protein dimer]-N6-biotinyl-L-lysine + hydrogencarbonate + ATP -> phosphate + a [carboxyl-carrier protein dimer]-N6-carboxybiotinyl-L-lysine + ADP + H+ in the cytosol. biotin carboxylase, encoded by bin_176_contig2_45682_47064_+.
- acetyl-CoA + a [carboxyl-carrier protein dimer]-N6-carboxybiotinyl-L-lysine -> malonyl-CoA + a [biotin carboxyl-carrier-protein dimer]-N6-biotinyl-L-lysine in the cytosol. RXN0-5055, encoded by (bin_176_contig2_47403_48005_+) or (bin_176_contig2_47162_47464_+) or (bin_176_contig2_48147_48803_+).